Methionine Metabolism in an organism or community that the file does not name
Subsystem of SRR9274990.asm1 (Gibbons-Lab/2021_microbiome_course_data), a genome-scale metabolic model of an organism or community that the file does not name. It holds 28 reactions and 19 genes.
The model file names no subsystems; reactions are grouped by the subsystem or pathway that their identifiers have in BiGG, VMH, KEGG or MetaCyc, so a group may be only a fragment of its pathway.

1. Acireductone dioxygenase (ARD_1), EC 1.13.11.54
   1,2-Dihydroxy-5-(methylthio)pent-1-en-3-one + O2 → 4-Methylthio-2-oxobutanoate + Formate + H+  (cytosol)

2. Methionine transaminase (ARAT), EC 2.6.1.5, 2.6.1.57
   4-Methylthio-2-oxobutanoate + L-Glutamate ⇌ 2-Oxoglutarate + H+ + L-Methionine  (cytosol)
   Genes: k141_44_28

3. Methionine adenosyltransferase (METAT), EC 2.5.1.6
   ATP + H2O + L-Methionine → S-Adenosyl-L-methionine + Phosphate + Diphosphate  (cytosol)
   Genes: k141_46_35

4. Cytosine 5 methyltransferase (CYTOM), EC 2.1.1.37
   S-Adenosyl-L-methionine + Cytosine ⇌ 5-Methylcytosine + S-Adenosyl-L-homocysteine + H+  (cytosol)

5. S-adenosylhomocysteine nucleosidase (AHCYSNS), EC 3.2.2.9
   S-Adenosyl-L-homocysteine + H2O → Adenine + S-Ribosyl-L-homocysteine  (cytosol)
   Genes: k141_19_133 or k141_28_27

6. S-ribosylhomocysteine cleavage enzyme (RHCCE), EC 4.4.1.21
   S-Ribosyl-L-homocysteine → 4,5-dihydroxy-2,3-pentanedione + L-Homocysteine  (cytosol)
   Genes: k141_28_23

7. Adenosylhomocysteinase (AHCi), EC 3.3.1.1
   S-Adenosyl-L-homocysteine + H2O ⇌ Adenosine + L-Homocysteine  (cytosol)
   Genes: k141_28_61

8. Cystathionine beta synthase (CYSTS), EC 4.2.1.22
   L-Homocysteine + L-Serine → L-Cystathionine + H2O  (cytosol)
   Genes: k141_28_19

9. Cystathionine g lyase (CYSTGL), EC 4.4.1.1
   L-Cystathionine + H2O → 2-Oxobutanoate + L-Cysteine + Ammonium  (cytosol)
   Genes: k141_12_36 or k141_28_20

10. Metb1 (rev) (METB1), EC 2.5.1.48
   O Acetyl L homoserine + L-Cysteine ⇌ Acetate + L-Cystathionine + H+  (cytosol)
   Genes: k141_12_36

11. HCYSS2
   Acetate + H+ + L-Homocysteine + Sulfite + Oxidized thioredoxin → O Acetyl L homoserine + Reduced thioredoxin + Thiosulfate  (cytosol)
   Genes: k141_36_32

12. O acetylhomoserine  thiol  lyase (AHSERL), EC 2.5.1.49
   O Acetyl L homoserine + Methanethiol → Acetate + H+ + L-Methionine  (cytosol)
   Genes: k141_36_32

13. Methionine g lyase (METGL), EC 4.4.1.11
   H2O + L-Methionine → 2-Oxobutanoate + Methanethiol + Ammonium  (cytosol)
   Genes: k141_12_36 or k141_28_20 or k141_41_68

14. MS_1
   L-Homocysteine + 5 Methyltetrahydropteroyltri L glutamate C25H36N8O12 ⇌ Tetrahydropteroyltri L glutamate C24H34N8O12 + L-Methionine  (cytosol)
   Genes: k141_28_139

15. O acetylhomoserine  thiol  lyase (AHSERL2), EC 2.5.1.49
   O Acetyl L homoserine + Hydrogen sulfide → Acetate + H+ + L-Homocysteine  (cytosol)
   Genes: k141_12_36 or k141_36_32 or k141_41_68

16. Homocysteine S-methyltransferase (HCYSMT), EC 2.1.1.10
   S-Adenosyl-L-methionine + L-Homocysteine → S-Adenosyl-L-homocysteine + H+ + L-Methionine  (cytosol)
   Genes: k141_3_25

17. Homocysteine Methyltransferase (HCYSMT2), EC 2.1.1.10
   L-Homocysteine + S-Methyl-L-methionine → H+ + 2 L-Methionine  (cytosol)

18. Methionine synthase (METS), EC 2.1.1.13
   5-Methyltetrahydrofolate + L-Homocysteine → H+ + L-Methionine + 5,6,7,8-Tetrahydrofolate  (cytosol)
   Genes: k141_6_18

19. 5 methyltetrahydropteroyltriglutamate homocysteine S methyltransferase (MHPGLUT), EC 2.1.1.14
   L-Homocysteine + 5 Methyltetrahydropteroyltri L glutamate C25H36N8O12 → Tetrahydropteroyltri L glutamate C24H34N8O12 + L-Methionine  (cytosol)
   Genes: k141_6_18

20. O succinylhomoserine lyase  H2S (SHSL2), EC 2.5.1.-, 2.5.1.48
   Hydrogen sulfide + O-Succinyl-L-homoserine ⇌ L-Homocysteine + Succinate + H+  (cytosol)
   Genes: k141_12_36 or k141_28_20

21. O-succinylhomoserine lyase (H2S) (SHSL2r), EC 2.5.1.-, 2.5.1.48
   Hydrogen sulfide + O-Succinyl-L-homoserine ⇌ H+ + L-Homocysteine + Succinate  (cytosol)
   Genes: k141_12_36 or k141_36_32

22. L-methionine-S-oxide reductase (METSOXR1), EC 1.8.4.13, 1.8.4.14
   L-Methionine Sulfoxide + Reduced thioredoxin → H2O + L-Methionine + Oxidized thioredoxin  (cytosol)
   Genes: k141_44_82

23. L-methionine-R-sulfoxide reductase (METSOXR2), EC 1.8.4.14
   L-methionine-R-sulfoxide + Reduced thioredoxin → H2O + L-Methionine + Oxidized thioredoxin  (cytosol)
   Genes: k141_44_82

24. Cystathionine b-lyase (CYSTL), EC 4.4.1.8
   L-Cystathionine + H2O → L-Homocysteine + Ammonium + Pyruvate  (cytosol)
   Genes: k141_12_36 or k141_46_25 or k141_6_33 or k141_8_25

25. O-succinylhomoserine lyase (L-cysteine) (SHSL1), EC 2.5.1.48
   L-Cysteine + O-Succinyl-L-homoserine → L-Cystathionine + H+ + Succinate  (cytosol)
   Genes: k141_12_36 or k141_28_20 or k141_36_32

26. Homoserine O trans acetylase (HSERTA), EC 2.3.1.31
   Acetyl-CoA + L-Homoserine → O Acetyl L homoserine + CoA  (cytosol)
   Genes: k141_19_77 or k141_36_32

27. Homoserine O-succinyltransferase (HSST), EC 2.3.1.46
   L-Homoserine + Succinyl-CoA → CoA + O-Succinyl-L-homoserine  (cytosol)
   Genes: k141_19_77

28. O succinylhomoserine lyase  elimination   reversible (SHSL4r), EC 2.5.1.48, 4.2.99.9
   H2O + O-Succinyl-L-homoserine → 2-Oxobutanoate + H+ + Ammonium + Succinate  (cytosol)
   Genes: k141_12_36 or k141_28_20